One subsystem of Path2Models BMID000000140767, a genome-scale metabolic model of Methylobacterium radiotolerans (strain ATCC 27329 / DSM 1819 / JCM 2831): 7 reactions and 26 genes.
The model assigns no subsystems; reactions are grouped by the KEGG pathway of their KEGG reaction, so a group may be only a fragment of its pathway. Arrows are two-way because the pipeline did not curate directions.

1. L-Glutamine amidohydrolase, EC 1.4.1.13, 1.4.7.1, 3.5.1.2, 3.5.1.38, 4.3.3.6, 6.3.5.4, 6.3.5.5
   H2O + L-glutamine zwitterion <-> NH4(+) + L-glutamate  (intracellular)
   Genes: MRAD2831_RS49505 [Mrad2831_3529] or MRAD2831_RS48980 [Mrad2831_3427] or glnT [Mrad2831_4807] or glnA [Mrad2831_5127] or MRAD2831_RS57345 [Mrad2831_5128] or MetaCyc_GJB5_38_MONOMER or MetaCyc_GJB5_570_MONOMER or MetaCyc_GJB5_573_MONOMER or MetaCyc_GJB5_2783_MONOMER or MetaCyc_GJB5_4866_MONOMER or MetaCyc_GJB5_4867_MONOMER or MetaCyc_GJB5_37_MONOMER or MetaCyc_GJB5_3225_MONOMER or MetaCyc_GJB5_3572_MONOMER or MetaCyc_GJB5_3465_MONOMER

2. L-glutamate:NAD+ oxidoreductase (deaminating), EC 1.4.1.2, 1.4.1.3, 1.4.1.4
   H2O + NAD(+) + L-glutamate <-> H(+) + NADH(2-) + NH4(+) + 2-oxoglutarate  (intracellular)
   Genes: MRAD2831_RS32410 [Mrad2831_0077] or gltB [Mrad2831_0036] or MRAD2831_RS32210 [Mrad2831_0037] or MRAD2831_RS40850 [Mrad2831_1791] or MetaCyc_GJB5_79_MONOMER

3. L-Glutamate:NADP+ oxidoreductase (deaminating), EC 1.4.1.13, 1.4.1.2, 1.4.1.3, 1.4.1.4
   H2O + NADP(+) + L-glutamate <-> H(+) + NH4(+) + 2-oxoglutarate + NADPH  (intracellular)
   Genes: gltB [Mrad2831_0036] or MRAD2831_RS32210 [Mrad2831_0037] or MRAD2831_RS32410 [Mrad2831_0077] or MRAD2831_RS40850 [Mrad2831_1791] or MetaCyc_GJB5_38_MONOMER or MetaCyc_GJB5_4867_MONOMER

4. D-Glutamine amidohydrolase, EC 3.5.1.2, 3.5.1.35, 3.5.1.38
   NH4(+) + D-glutamate <-> D-glutamine + H2O  (intracellular)
   Genes: MRAD2831_RS48980 [Mrad2831_3427] or MRAD2831_RS49505 [Mrad2831_3529]

5. glutamate racemase, EC 5.1.1.3
   L-glutamate <-> D-glutamate  (intracellular)
   Genes: murI [Mrad2831_0781] or MetaCyc_GJB5_787_MONOMER

6. UDP-N-acetylmuramoyl-L-alanine:D-glutamate ligase(ADP-forming), EC 6.3.2.9
   H(+) + ADP + phosphate + UDP-N-acetylmuramoyl-L-alanyl-D-glutamate(4-) <-> UDP-N-acetylmuramoyl-L-alaninate(3-) + ATP + D-glutamate  (intracellular)
   Genes: murD [Mrad2831_2359] or MetaCyc_GJB5_2381_MONOMER

7. UDP-N-acetylmuramate:L-alanine ligase (ADP-forming), EC 6.3.2.8
   H(+) + UDP-N-acetylmuramoyl-L-alaninate(3-) + ADP + phosphate <-> ATP + L-alanine zwitterion + UDP-N-acetyl-alpha-D-muramate  (intracellular)
   Genes: murC [Mrad2831_2355] or MetaCyc_GJB5_2377_MONOMER

Genes: MRAD2831_RS32410, gltB, MRAD2831_RS32210, MRAD2831_RS40850, MetaCyc_GJB5_79_MONOMER, MRAD2831_RS49505, MRAD2831_RS48980, glnT, glnA, MRAD2831_RS57345, MetaCyc_GJB5_38_MONOMER, MetaCyc_GJB5_570_MONOMER, MetaCyc_GJB5_573_MONOMER, MetaCyc_GJB5_2783_MONOMER, MetaCyc_GJB5_4866_MONOMER, MetaCyc_GJB5_4867_MONOMER, MetaCyc_GJB5_37_MONOMER, MetaCyc_GJB5_3225_MONOMER, MetaCyc_GJB5_3572_MONOMER, MetaCyc_GJB5_3465_MONOMER, murC, MetaCyc_GJB5_2377_MONOMER, murD, MetaCyc_GJB5_2381_MONOMER, murI, MetaCyc_GJB5_787_MONOMER

Subsystem: D-Glutamine and D-glutamate metabolism